Metabolic pathways - Caldicellulosiruptor acetigenus 6A (part 3 of 4)
KEGG pathway clc01100
Organism: Caldicellulosiruptor acetigenus 6A (Prokaryotes > Bacteria > other Bacillota > Caldicellulosiruptor)
Genes are placed on KEGG's reference pathway by orthology. The organism may not use every step.

[UDP-ManNAc3NAcA biosynthesis, UDP-GlcNAc => UDP-ManNAc3NAcA (module M01035, partly present)]
Step 4: UDP-2-acetamido-3-amino-2,3-dideoxy-alpha-D-glucuronate <=> UDP-2,3-diacetamido-2,3-dideoxy-alpha-D-glucuronate. Acetyl-CoA + UDP-2-acetamido-3-amino-2,3-dideoxy-alpha-D-glucuronate <=> CoA + UDP-2,3-diacetamido-2,3-dideoxy-alpha-D-glucuronate (R10100, EC 2.3.1.201). Catalysed by UDP-2-acetamido-3-amino-2,3-dideoxy-glucuronate N-acetyltransferase: Calla_0629.
Step 5: UDP-2,3-diacetamido-2,3-dideoxy-alpha-D-glucuronate <=> UDP-2,3-diacetamido-2,3-dideoxy-alpha-D-mannuronate. Reaction R09600. No gene is listed for this step.

[Serine biosynthesis, glycerate-3P => serine (module M00020, partly present)]
Step 1: 3-Phospho-D-glycerate <=> 3-Phosphonooxypyruvate. 3-Phospho-D-glycerate + NAD+ <=> 3-Phosphonooxypyruvate + NADH + H+ (R01513, EC 1.1.1.95). Catalysed by D-3-phosphoglycerate dehydrogenase / 2-oxoglutarate reductase: Calla_1906.
Step 2: 3-Phosphonooxypyruvate <=> O-Phospho-L-serine. Reaction R04173. No gene is listed for this step.
Step 3: O-Phospho-L-serine <=> L-Serine. O-Phospho-L-serine + H2O <=> L-Serine + Orthophosphate (R00582, EC 3.1.3.3). Catalysed by phosphoserine phosphatase: Calla_0710.

[Methionine degradation (module M00035, partly present)]
Step 1: L-Methionine <=> S-Adenosyl-L-methionine. Orthophosphate + Diphosphate + S-Adenosyl-L-methionine <=> ATP + L-Methionine + H2O (R00177, EC 2.5.1.6). Catalysed by S-adenosylmethionine synthetase: Calla_0897.
Step 2: S-Adenosyl-L-methionine <=> S-Adenosyl-L-homocysteine. Reaction R04858. No gene is listed for this step.
Step 3: S-Adenosyl-L-homocysteine <=> L-Homocysteine. S-Adenosyl-L-homocysteine + H2O <=> Adenosine + L-Homocysteine (R00192, EC 3.13.2.1). Catalysed by adenosylhomocysteinase: Calla_1713.
Step 4: L-Serine + L-Homocysteine <=> L-Cystathionine. Reaction R01290. No gene is listed for this step.

[Further reactions]
  Acetoacetyl-[acp] <=> (3R)-3-Hydroxybutanoyl-[acyl-carrier protein]. (3R)-3-Hydroxybutanoyl-[acyl-carrier protein] + NADP+ <=> Acetoacetyl-[acp] + NADPH + H+ (R04533, EC 1.1.1.100). Catalysed by 3-oxoacyl-[acyl-carrier protein] reductase: Calla_0568.
  (3R)-3-Hydroxybutanoyl-[acyl-carrier protein] <=> But-2-enoyl-[acyl-carrier protein]. (3R)-3-Hydroxybutanoyl-[acyl-carrier protein] <=> But-2-enoyl-[acyl-carrier protein] + H2O (R04428, EC 4.2.1.59). Catalysed by 3-hydroxyacyl-[acyl-carrier-protein] dehydratase: Calla_1836.
  Butyryl-[acp] + Malonyl-[acyl-carrier protein] <=> 3-Oxohexanoyl-[acp]. Butyryl-[acp] + Malonyl-[acyl-carrier protein] <=> 3-Oxohexanoyl-[acp] + CO2 + Acyl-carrier protein (R04952, EC 2.3.1.179). Catalysed by 3-oxoacyl-[acyl-carrier-protein] synthase II: Calla_0570.
  3-Oxohexanoyl-[acp] <=> (3R)-3-Hydroxyhexanoyl-[acyl-carrier protein]. (3R)-3-Hydroxyhexanoyl-[acyl-carrier protein] + NADP+ <=> 3-Oxohexanoyl-[acp] + NADPH + H+ (R04953, EC 1.1.1.100). Catalysed by 3-oxoacyl-[acyl-carrier protein] reductase: Calla_0568.
  (3R)-3-Hydroxyhexanoyl-[acyl-carrier protein] <=> trans-Hex-2-enoyl-[acp]. (3R)-3-Hydroxyhexanoyl-[acyl-carrier protein] <=> trans-Hex-2-enoyl-[acp] + H2O (R04954, EC 4.2.1.59). Catalysed by 3-hydroxyacyl-[acyl-carrier-protein] dehydratase: Calla_1836.
  Hexanoyl-[acp] + Malonyl-[acyl-carrier protein] <=> 3-Oxooctanoyl-[acp]. Hexanoyl-[acp] + Malonyl-[acyl-carrier protein] <=> 3-Oxooctanoyl-[acp] + CO2 + Acyl-carrier protein (R04957, EC 2.3.1.179). Catalysed by 3-oxoacyl-[acyl-carrier-protein] synthase II: Calla_0570.
  3-Oxooctanoyl-[acp] <=> (3R)-3-Hydroxyoctanoyl-[acyl-carrier protein]. (3R)-3-Hydroxyoctanoyl-[acyl-carrier protein] + NADP+ <=> 3-Oxooctanoyl-[acp] + NADPH + H+ (R04536, EC 1.1.1.100). Catalysed by 3-oxoacyl-[acyl-carrier protein] reductase: Calla_0568.
  (3R)-3-Hydroxyoctanoyl-[acyl-carrier protein] <=> trans-Oct-2-enoyl-[acp]. (3R)-3-Hydroxyoctanoyl-[acyl-carrier protein] <=> trans-Oct-2-enoyl-[acp] + H2O (R04537, EC 4.2.1.59). Catalysed by 3-hydroxyacyl-[acyl-carrier-protein] dehydratase: Calla_1836.
  Octanoyl-[acp] + Malonyl-[acyl-carrier protein] <=> 3-Oxodecanoyl-[acp]. Octanoyl-[acp] + Malonyl-[acyl-carrier protein] <=> 3-Oxodecanoyl-[acp] + CO2 + Acyl-carrier protein (R04960, EC 2.3.1.179). Catalysed by 3-oxoacyl-[acyl-carrier-protein] synthase II: Calla_0570.
  3-Oxodecanoyl-[acp] <=> (3R)-3-Hydroxydecanoyl-[acyl-carrier protein]. (3R)-3-Hydroxydecanoyl-[acyl-carrier protein] + NADP+ <=> 3-Oxodecanoyl-[acp] + NADPH (R04534, EC 1.1.1.100). Catalysed by 3-oxoacyl-[acyl-carrier protein] reductase: Calla_0568.
  (3R)-3-Hydroxydecanoyl-[acyl-carrier protein] <=> trans-Dec-2-enoyl-[acp]. (3R)-3-Hydroxydecanoyl-[acyl-carrier protein] <=> trans-Dec-2-enoyl-[acp] + H2O (R04535, EC 4.2.1.59). Catalysed by 3-hydroxyacyl-[acyl-carrier-protein] dehydratase: Calla_1836.
  Decanoyl-[acp] + Malonyl-[acyl-carrier protein] <=> 3-Oxododecanoyl-[acp]. Decanoyl-[acp] + Malonyl-[acyl-carrier protein] <=> 3-Oxododecanoyl-[acp] + CO2 + Acyl-carrier protein (R04963, EC 2.3.1.179). Catalysed by 3-oxoacyl-[acyl-carrier-protein] synthase II: Calla_0570.
  3-Oxododecanoyl-[acp] <=> (3R)-3-Hydroxydodecanoyl-[acyl-carrier protein]. (3R)-3-Hydroxydodecanoyl-[acyl-carrier protein] + NADP+ <=> 3-Oxododecanoyl-[acp] + NADPH + H+ (R04964, EC 1.1.1.100). Catalysed by 3-oxoacyl-[acyl-carrier protein] reductase: Calla_0568.
  (3R)-3-Hydroxydodecanoyl-[acyl-carrier protein] <=> trans-Dodec-2-enoyl-[acp]. (3R)-3-Hydroxydodecanoyl-[acyl-carrier protein] <=> trans-Dodec-2-enoyl-[acp] + H2O (R04965, EC 4.2.1.59). Catalysed by 3-hydroxyacyl-[acyl-carrier-protein] dehydratase: Calla_1836.
  Dodecanoyl-[acyl-carrier protein] + Malonyl-[acyl-carrier protein] <=> 3-Oxotetradecanoyl-[acp]. Dodecanoyl-[acyl-carrier protein] + Malonyl-[acyl-carrier protein] <=> 3-Oxotetradecanoyl-[acp] + CO2 + Acyl-carrier protein (R04726, EC 2.3.1.179). Catalysed by 3-oxoacyl-[acyl-carrier-protein] synthase II: Calla_0570.
  3-Oxotetradecanoyl-[acp] <=> (3R)-3-Hydroxytetradecanoyl-[acyl-carrier protein]. (3R)-3-Hydroxytetradecanoyl-[acyl-carrier protein] + NADP+ <=> 3-Oxotetradecanoyl-[acp] + NADPH + H+ (R04566, EC 1.1.1.100). Catalysed by 3-oxoacyl-[acyl-carrier protein] reductase: Calla_0568.
  (3R)-3-Hydroxytetradecanoyl-[acyl-carrier protein] <=> trans-Tetradec-2-enoyl-[acp]. (3R)-3-Hydroxytetradecanoyl-[acyl-carrier protein] <=> trans-Tetradec-2-enoyl-[acp] + H2O (R04568, EC 4.2.1.59). Catalysed by 3-hydroxyacyl-[acyl-carrier-protein] dehydratase: Calla_1836.
  Tetradecanoyl-[acp] + Malonyl-[acyl-carrier protein] <=> 3-Oxohexadecanoyl-[acp]. Tetradecanoyl-[acp] + Malonyl-[acyl-carrier protein] <=> 3-Oxohexadecanoyl-[acp] + CO2 + Acyl-carrier protein (R04968, EC 2.3.1.179). Catalysed by 3-oxoacyl-[acyl-carrier-protein] synthase II: Calla_0570.
  3-Oxohexadecanoyl-[acp] <=> (3R)-3-Hydroxypalmitoyl-[acyl-carrier protein]. (3R)-3-Hydroxypalmitoyl-[acyl-carrier protein] + NADP+ <=> 3-Oxohexadecanoyl-[acp] + NADPH + H+ (R04543, EC 1.1.1.100). Catalysed by 3-oxoacyl-[acyl-carrier protein] reductase: Calla_0568.
  (3R)-3-Hydroxypalmitoyl-[acyl-carrier protein] <=> trans-Hexadec-2-enoyl-[acp]. (3R)-3-Hydroxypalmitoyl-[acyl-carrier protein] <=> trans-Hexadec-2-enoyl-[acp] + H2O (R04544, EC 4.2.1.59). Catalysed by 3-hydroxyacyl-[acyl-carrier-protein] dehydratase: Calla_1836.
  Acetyl-CoA <=> Pyruvate. 2 Reduced ferredoxin + Acetyl-CoA + CO2 + 2 H+ <=> 2 Oxidized ferredoxin + Pyruvate + CoA (R01196, EC 1.2.7.1, 1.2.7.11). Catalysed by pyruvate ferredoxin oxidoreductase alpha subunit: Calla_1121, Calla_1720; pyruvate ferredoxin oxidoreductase beta subunit: Calla_1719; pyruvate ferredoxin oxidoreductase delta subunit: Calla_1721; pyruvate ferredoxin oxidoreductase gamma subunit: Calla_1122, Calla_1722; 2-oxoglutarate/2-oxoacid ferredoxin oxidoreductase subunit alpha: Calla_0514; 2-oxoglutarate/2-oxoacid ferredoxin oxidoreductase subunit beta: Calla_0515.
  Pyruvate <=> Phosphoenolpyruvate. ATP + Pyruvate + Orthophosphate <=> AMP + Phosphoenolpyruvate + Diphosphate (R00206, EC 2.7.9.1). Catalysed by pyruvate, orthophosphate dikinase: Calla_0779.
  2-Oxoglutarate <=> L-Glutamate. L-Glutamate + NADP+ + H2O <=> 2-Oxoglutarate + Ammonia + NADPH + H+ (R00248, EC 1.4.1.13). Catalysed by glutamate synthase (NADPH) small chain: Calla_1754.
  D-Erythrose 4-phosphate + Glycerone phosphate <=> Sedoheptulose 1,7-bisphosphate. Sedoheptulose 1,7-bisphosphate <=> Glycerone phosphate + D-Erythrose 4-phosphate (R01829, EC 4.1.2.13). Catalysed by fructose-bisphosphate aldolase, class II: Calla_0041, Calla_0371, Calla_1778.
  5'-Methylthioadenosine <=> 5-Methylthio-D-ribose. 5'-Methylthioadenosine + H2O <=> Adenine + 5-Methylthio-D-ribose (R01401, EC 3.2.2.9). Catalysed by adenosylhomocysteine nucleosidase: Calla_0590.
  5'-Methylthioadenosine <=> S-Methyl-5-thio-D-ribose 1-phosphate. 5'-Methylthioadenosine + Orthophosphate <=> Adenine + S-Methyl-5-thio-D-ribose 1-phosphate (R01402, EC 2.4.2.28). Catalysed by 5'-methylthioadenosine phosphorylase: Calla_0743; purine-nucleoside/S-methyl-5'-thioadenosine phosphorylase / adenosine deaminase: Calla_0858.
  S-Methyl-5-thio-D-ribose 1-phosphate <=> S-Methyl-5-thio-D-ribulose 1-phosphate (R04420, EC 5.3.1.23). Catalysed by methylthioribose-1-phosphate isomerase: Calla_0742.
  Dolichyl phosphate D-mannose + [Protein]-L-serine <=> (Man)1 (Ser/Thr)1. Dolichyl phosphate D-mannose + [Protein]-L-serine <=> Dolichyl phosphate + G13027 (R07620, EC 2.4.1.109). Catalysed by dolichyl-phosphate-mannose-protein mannosyltransferase: Calla_2310.
  Hydroxypyruvate <=> D-Glycerate. D-Glycerate + NAD+ <=> Hydroxypyruvate + NADH + H+ (R01388, EC 1.1.1.26). Catalysed by glyoxylate reductase: Calla_0043, Calla_0373.
  D-Glycerate <=> 2-Phospho-D-glycerate. D-Glycerate + ATP <=> 2-Phospho-D-glycerate + ADP (R08572, EC 2.7.1.165). Catalysed by glycerate 2-kinase: Calla_1862.
  alpha-D-Glucose 6-phosphate <=> beta-D-Glucose 6-phosphate (R02739, EC 5.3.1.9). Catalysed by glucose/mannose-6-phosphate isomerase: Calla_1780.
  L-Glutamate <=> L-Glutamyl-tRNA(Glu). tRNA(Glu) + L-Glutamate + ATP <=> L-Glutamyl-tRNA(Glu) + Diphosphate + AMP (R05578, EC 6.1.1.17, 6.1.1.24). Catalysed by glutamyl-tRNA synthetase: Calla_1390; nondiscriminating glutamyl-tRNA synthetase: Calla_0195.
  Uroporphyrinogen III <=> Coproporphyrinogen III. Uroporphyrinogen III <=> Coproporphyrinogen III + 4 CO2 (R03197, EC 4.1.1.37). Catalysed by uroporphyrinogen decarboxylase: Calla_1265.
  Uridine <=> alpha-D-Ribose 1-phosphate. Uridine + Orthophosphate <=> Uracil + alpha-D-Ribose 1-phosphate (R01876, EC 2.4.2.2). Catalysed by pyrimidine-nucleoside phosphorylase: Calla_1439.
  Guanosine <=> alpha-D-Ribose 1-phosphate. Guanosine + Orthophosphate <=> Guanine + alpha-D-Ribose 1-phosphate (R02147, EC 2.4.2.1). Catalysed by purine-nucleoside phosphorylase: Calla_1436; purine-nucleoside/S-methyl-5'-thioadenosine phosphorylase / adenosine deaminase: Calla_0858.
  D-Ribulose 1-phosphate <=> Glycerone phosphate. D-Ribulose 1-phosphate <=> Glycerone phosphate + Glycolaldehyde (R12696, EC 4.1.2.17). Catalysed by L-fuculose-phosphate aldolase: Calla_2220.
  Xylitol <=> D-Xylulose. Xylitol + NAD+ <=> D-Xylulose + NADH + H+ (R01896, EC 1.1.1.14). Catalysed by L-iditol 2-dehydrogenase: Calla_1807, Calla_1987.
  D-Xylulose <=> D-Xylulose 5-phosphate. ATP + D-Xylulose <=> ADP + D-Xylulose 5-phosphate (R01639, EC 2.7.1.17). Catalysed by xylulokinase: Calla_0040, Calla_0333, Calla_0370.
  Phenylacetic acid <=> Phenylacetyl-CoA. ATP + Phenylacetic acid + CoA <=> AMP + Diphosphate + Phenylacetyl-CoA (R02539, EC 6.2.1.30). Catalysed by phenylacetate-CoA ligase: Calla_0426, Calla_0878, Calla_0881.
  L-Formylkynurenine <=> L-Kynurenine. L-Formylkynurenine + H2O <=> Formate + L-Kynurenine (R01959, EC 3.5.1.9). Catalysed by arylformamidase: Calla_0339.
  (Z)-But-2-ene-1,2,3-tricarboxylate <=> (2S,3R)-3-Hydroxybutane-1,2,3-tricarboxylate. (2S,3R)-3-Hydroxybutane-1,2,3-tricarboxylate <=> (Z)-But-2-ene-1,2,3-tricarboxylate + H2O (R04425, EC 4.2.1.99). Catalysed by aconitate hydratase A / 2-methylisocitrate dehydratase: Calla_1184.
  L-Leucine <=> 4-Methyl-2-oxopentanoate. L-Leucine + 2-Oxoglutarate <=> 4-Methyl-2-oxopentanoate + L-Glutamate (R01090, EC 2.6.1.42). Catalysed by branched-chain amino acid aminotransferase: Calla_0904.
  Oxaloacetate <=> L-Aspartate. L-Aspartate + 2-Oxoglutarate <=> Oxaloacetate + L-Glutamate (R00355, EC 2.6.1.1). Catalysed by aspartate aminotransferase: Calla_0540.
  CO2 <=> Formylmethanofuran. Formylmethanofuran + 2 Oxidized ferredoxin + H2O <=> Methanofuran + 2 Reduced ferredoxin + CO2 + 2 H+ (R03015, EC 1.2.7.12). Catalysed by formylmethanofuran dehydrogenase subunit E: Calla_2088.
  Anthraniloyl-CoA <=> 2-Methylquinolin-4-ol. Anthraniloyl-CoA + 2 Malonyl-CoA <=> 2-Methylquinolin-4-ol + 3 CO2 + 3 CoA (R12049, EC 2.3.1.-). Catalysed by acyl carrier protein: Calla_0569.
  Indoleglycerol phosphate <=> Indole. Indoleglycerol phosphate <=> Indole + D-Glyceraldehyde 3-phosphate (R02340, EC 4.2.1.20). Catalysed by tryptophan synthase alpha chain: Calla_1103; tryptophan synthase beta chain: Calla_1104; tryptophan synthase beta chain: Calla_2360.
  Nitrogen <=> Ammonia. 16 ATP + Nitrogen + 8 Reduced ferredoxin + 8 H+ + 16 H2O <=> 16 Orthophosphate + 16 ADP + 8 Oxidized ferredoxin + 2 Ammonia + Hydrogen (R05185, EC 1.18.6.1). Catalysed by nitrogenase molybdenum-iron protein alpha chain: Calla_1193; nitrogenase iron protein NifH: Calla_1196; nitrogenase molybdenum-iron protein beta chain: Calla_1192.
  Adenosine <=> Inosine. Adenosine + H2O <=> Inosine + Ammonia (R01560, EC 3.5.4.4). Catalysed by purine-nucleoside/S-methyl-5'-thioadenosine phosphorylase / adenosine deaminase: Calla_0858.
  Inosine <=> Hypoxanthine. Inosine + Orthophosphate <=> Hypoxanthine + alpha-D-Ribose 1-phosphate (R01863, EC 2.4.2.1). Catalysed by purine-nucleoside phosphorylase: Calla_1436; purine-nucleoside/S-methyl-5'-thioadenosine phosphorylase / adenosine deaminase: Calla_0858.
  Thiamin monophosphate <=> Thiamine. Thiamin monophosphate + H2O <=> Thiamine + Orthophosphate (R02135, EC 3.1.3.1, 3.1.3.100). Catalysed by alkaline phosphatase: Calla_2479; ribosome biogenesis GTPase / thiamine phosphate phosphatase: Calla_0463.
  Thiamine <=> Thiamin diphosphate. ATP + Thiamine <=> AMP + Thiamin diphosphate (R00619, EC 2.7.6.2). Catalysed by thiamine pyrophosphokinase: Calla_1465.
  Dethiobiotin <=> Biotin. Dethiobiotin + Sulfur donor + 2 S-Adenosyl-L-methionine + 2 e- + 2 H+ <=> Biotin + 2 L-Methionine + 2 5'-Deoxyadenosine (R01078, EC 2.8.1.6). Catalysed by biotin synthase: Calla_2383.
  S-Adenosyl-L-homocysteine <=> S-Ribosyl-L-homocysteine. S-Adenosyl-L-homocysteine + H2O <=> S-Ribosyl-L-homocysteine + Adenine (R00194, EC 3.2.2.9). Catalysed by adenosylhomocysteine nucleosidase: Calla_0590.
  7,8-Dihydroneopterin 3'-triphosphate <=> 6-Pyruvoyltetrahydropterin. 7,8-Dihydroneopterin 3'-triphosphate <=> 6-Pyruvoyltetrahydropterin + Triphosphate (R04286, EC 4.2.3.12). Catalysed by 6-pyruvoyltetrahydropterin/6-carboxytetrahydropterin synthase: Calla_0229.
  N-Acetyl-D-mannosamine 6-phosphate <=> N-Acetylneuraminate 9-phosphate. N-Acetylneuraminate 9-phosphate + Orthophosphate <=> N-Acetyl-D-mannosamine 6-phosphate + Phosphoenolpyruvate + H2O (R04435, EC 2.5.1.56, 2.5.1.57). Catalysed by sialic acid synthase: Calla_1077.
  Ammonia <=> L-Glutamine. ATP + L-Glutamate + Ammonia <=> ADP + Orthophosphate + L-Glutamine (R00253, EC 6.3.1.2). Catalysed by glutamine synthetase: Calla_1755.
  (2R)-O-Phospho-3-sulfolactate <=> (2R)-3-Sulfolactate. (2R)-O-Phospho-3-sulfolactate + H2O <=> (2R)-3-Sulfolactate + Orthophosphate (R05789, EC 3.1.3.71). Catalysed by 2-phosphosulfolactate phosphatase: Calla_2083.
  D-Glyceraldehyde <=> D-Glycerate. D-Glyceraldehyde + H2O + Oxidized ferredoxin <=> D-Glycerate + H+ + Reduced ferredoxin (R08571, EC 1.2.7.5). Catalysed by aldehyde:ferredoxin oxidoreductase: Calla_1292.
  L-Xylulose 5-phosphate <=> L-Ribulose 5-phosphate. L-Ribulose 5-phosphate <=> L-Xylulose 5-phosphate (R03244, EC 5.1.3.22). Catalysed by L-ribulose-5-phosphate 3-epimerase: Calla_0085.
  D-Galacturonate <=> D-Tagaturonate (R01983, EC 5.3.1.12). Catalysed by glucuronate isomerase: Calla_0773.
  (8S)-3',8-Cyclo-7,8-dihydroguanosine 5'-triphosphate <=> Precursor Z. (8S)-3',8-Cyclo-7,8-dihydroguanosine 5'-triphosphate + H2O <=> Precursor Z + Diphosphate (R11372, EC 4.6.1.17). Catalysed by cyclic pyranopterin monophosphate synthase: Calla_1283.
  Molybdopterin <=> Adenylated molybdopterin. ATP + Molybdopterin <=> Diphosphate + Adenylated molybdopterin (R09726, EC 2.7.7.75). Catalysed by molybdopterin adenylyltransferase: Calla_1282.
  Adenylated molybdopterin <=> Molybdoenzyme molybdenum cofactor. Adenylated molybdopterin + Molybdate <=> Molybdoenzyme molybdenum cofactor + AMP + H2O (R09735, EC 2.10.1.1). Catalysed by molybdopterin molybdotransferase: Calla_1285, Calla_1286.
  UDP-alpha-D-galactose <=> UDP-glucose. UDP-glucose <=> UDP-alpha-D-galactose (R00291, EC 5.1.3.2). Catalysed by UDP-glucose 4-epimerase: Calla_0559, Calla_1391.
  1-Acyl-sn-glycerol 3-phosphate <=> Phosphatidate. Phosphatidate + CoA <=> 1-Acyl-sn-glycerol 3-phosphate + Acyl-CoA (R02241, EC 2.3.1.51). Catalysed by 1-acyl-sn-glycerol-3-phosphate acyltransferase: Calla_0714.
  (S)-1-Pyrroline-5-carboxylate <=> L-Proline. L-Proline + NAD+ <=> (S)-1-Pyrroline-5-carboxylate + NADH + H+ (R01248, EC 1.5.1.2). Catalysed by pyrroline-5-carboxylate reductase: Calla_0727.
  Digalacturonate <=> D-Galacturonate. Digalacturonate + H2O <=> 2 D-Galacturonate (R07413, EC 3.2.1.67). Catalysed by galacturan 1,4-alpha-galacturonidase: Calla_1822.
  Phosphatidate <=> CDP-diacylglycerol. CTP + Phosphatidate <=> Diphosphate + CDP-diacylglycerol (R01799, EC 2.7.7.41). Catalysed by phosphatidate cytidylyltransferase: Calla_1471.
  L-Arogenate <=> L-Phenylalanine. L-Arogenate <=> L-Phenylalanine + H2O + CO2 (R00691, EC 4.2.1.51). Catalysed by prephenate dehydratase: Calla_1718.
  D-Mannose 6-phosphate <=> 3-Deoxy-D-glycero-D-galacto-non-2-ulopyranosonate 9-phosphate. Phosphoenolpyruvate + D-Mannose 6-phosphate + H2O <=> 3-Deoxy-D-glycero-D-galacto-non-2-ulopyranosonate 9-phosphate + Orthophosphate (R11439, EC 2.5.1.132). Catalysed by sialic acid synthase: Calla_1077.
  Starch <=> D-Glucose 1-phosphate. Starch + Orthophosphate <=> Amylose + D-Glucose 1-phosphate (R02111, EC 2.4.1.1). Catalysed by glycogen phosphorylase: Calla_0320, Calla_2216; pullulanase: Calla_0239, Calla_0366.
  UDP-N-acetyl-alpha-D-glucosamine <=> UDP-N-acetyl-D-mannosamine (R00420, EC 5.1.3.14). Catalysed by UDP-N-acetylglucosamine 2-epimerase (non-hydrolysing): Calla_1580.
  D-Ribose 5-phosphate <=> 5-Phospho-alpha-D-ribose 1-diphosphate. ATP + D-Ribose 5-phosphate <=> AMP + 5-Phospho-alpha-D-ribose 1-diphosphate (R01049, EC 2.7.6.1). Catalysed by ribose-phosphate pyrophosphokinase: Calla_1762.
  D-Ribose 5-phosphate + D-Glyceraldehyde 3-phosphate + L-Glutamine <=> Pyridoxal phosphate. D-Ribose 5-phosphate + D-Glyceraldehyde 3-phosphate + L-Glutamine <=> Pyridoxal phosphate + L-Glutamate + 3 H2O + Orthophosphate (R10089, EC 4.3.3.6). Catalysed by pyridoxal 5'-phosphate synthase pdxS subunit: Calla_1542; pyridoxal 5'-phosphate synthase pdxT subunit: Calla_1541.
  4,4'-Diaponeurosporenic acid <=> Glucosyl-4,4'-diaponeurosporenoate (R07655, EC 2.4.1.-). Catalysed by 4,4'-diaponeurosporenoate glycosyltransferase: Calla_2183.
  Malonyl-[acyl-carrier protein] + Hexadecanoyl-[acp] <=> 3-Oxostearoyl-[acp]. Hexadecanoyl-[acp] + Malonyl-[acyl-carrier protein] <=> 3-Oxostearoyl-[acp] + Acyl-carrier protein + CO2 (R07762, EC 2.3.1.179). Catalysed by 3-oxoacyl-[acyl-carrier-protein] synthase II: Calla_0570.
  3-Oxostearoyl-[acp] <=> (3R)-3-Hydroxyoctadecanoyl-[acyl-carrier protein]. 3-Oxostearoyl-[acp] + NADPH + H+ <=> (3R)-3-Hydroxyoctadecanoyl-[acyl-carrier protein] + NADP+ (R07763, EC 1.1.1.100). Catalysed by 3-oxoacyl-[acyl-carrier protein] reductase: Calla_0568.
  (3R)-3-Hydroxyoctadecanoyl-[acyl-carrier protein] <=> (2E)-Octadecenoyl-[acp]. (3R)-3-Hydroxyoctadecanoyl-[acyl-carrier protein] <=> (2E)-Octadecenoyl-[acp] + H2O (R07764, EC 2.3.1.-, 4.2.1.-). Catalysed by 3-hydroxyacyl-[acyl-carrier-protein] dehydratase: Calla_1836.
  Retinol <=> Retinal. Retinol + NAD+ <=> Retinal + NADH + H+ (R02124, EC 1.1.1.1). Catalysed by alcohol dehydrogenase: Calla_0203.
  CoA <=> Acyl-carrier protein. CoA + Apo-[acyl-carrier protein] <=> Adenosine 3',5'-bisphosphate + Acyl-carrier protein (R01625, EC 2.7.8.7). Catalysed by holo-[acyl-carrier protein] synthase: Calla_1539.
  Pantetheine 4'-phosphate <=> Dephospho-CoA. Dephospho-CoA + H2O <=> Pantetheine 4'-phosphate + AMP (R03036, EC 3.6.1.9). Catalysed by nucleoside triphosphate diphosphatase: Calla_1751.
  Propanoyl-CoA <=> Propanoyl phosphate. Propanoyl-CoA + Orthophosphate <=> Propanoyl phosphate + CoA (R00921, EC 2.3.1.8). Catalysed by phosphate acetyltransferase: Calla_0868.
  Fumarate <=> L-Aspartate. L-Aspartate <=> Fumarate + Ammonia (R00490, EC 4.3.1.1). Catalysed by aspartate ammonia-lyase: Calla_1240.
  L-Glutamate <=> L-Glutamine. L-Glutamine + H2O <=> L-Glutamate + Ammonia (R00256, EC 3.5.1.2, 6.3.5.5). Catalysed by carbamoyl-phosphate synthase large subunit: Calla_0758, Calla_0959; carbamoyl-phosphate synthase small subunit: Calla_0958; phosphoribosylformylglycinamidine synthase subunit PurQ / glutaminase: Calla_0820.
  2-Oxoglutaramate <=> 2-Oxoglutarate. 2-Oxoglutaramate + H2O <=> 2-Oxoglutarate + Ammonia (R00269, EC 3.5.1.3). Catalysed by omega-amidase: Calla_1769.
  L-Glutamate <=> D-Glutamate (R00260, EC 5.1.1.3). Catalysed by glutamate racemase: Calla_1827.
  2-Oxoglutarate <=> L-Glutamate. 2 L-Glutamate + NADP+ <=> L-Glutamine + 2-Oxoglutarate + NADPH + H+ (R00114, EC 1.4.1.13). Catalysed by glutamate synthase (NADPH) small chain: Calla_1754.
  (4R)-4-Hydroxy-2-oxoglutarate <=> L-erythro-4-Hydroxyglutamate. L-erythro-4-Hydroxyglutamate + 2-Oxoglutarate <=> (4R)-4-Hydroxy-2-oxoglutarate + L-Glutamate (R05052, EC 2.6.1.1). Catalysed by aspartate aminotransferase: Calla_0540.
  Glycine <=> L-2-Amino-3-oxobutanoic acid. Acetyl-CoA + Glycine <=> CoA + L-2-Amino-3-oxobutanoic acid (R00371, EC 2.3.1.29). Catalysed by glycine C-acetyltransferase: Calla_1988.
  Ammonia <=> Hydroxylamine. Ammonia + NAD+ + H2O <=> Hydroxylamine + NADH + H+ (R00143, EC 1.7.99.1). Catalysed by hydroxylamine reductase: Calla_0582.
  Pyruvate <=> (S)-Lactate. (S)-Lactate + NAD+ <=> Pyruvate + NADH + H+ (R00703, EC 1.1.1.27). Catalysed by L-lactate dehydrogenase: Calla_1554.
  L-Cysteate <=> 3-Sulfopyruvate. L-Cysteate + 2-Oxoglutarate <=> 3-Sulfopyruvate + L-Glutamate (R02433, EC 2.6.1.1). Catalysed by aspartate aminotransferase: Calla_0540.
  D-Alanine <=> D-Alanyl-D-alanine. ATP + 2 D-Alanine <=> ADP + Orthophosphate + D-Alanyl-D-alanine (R01150, EC 6.3.2.4). Catalysed by D-alanine-D-alanine ligase: Calla_1828.
  3-Sulfinylpyruvate <=> 3-Sulfino-L-alanine. 3-Sulfino-L-alanine + 2-Oxoglutarate <=> 3-Sulfinylpyruvate + L-Glutamate (R02619, EC 2.6.1.1). Catalysed by aspartate aminotransferase: Calla_0540.
  L-Cysteine + [Enzyme]-cysteine <=> [Enzyme]-S-sulfanylcysteine. [Enzyme]-cysteine + L-Cysteine <=> [Enzyme]-S-sulfanylcysteine + L-Alanine (R07460, EC 2.8.1.7). Catalysed by cysteine desulfurase: Calla_0965, Calla_1127.
  Mercaptopyruvate <=> L-Cysteine. L-Cysteine + 2-Oxoglutarate <=> Mercaptopyruvate + Glutamate (R00896, EC 2.6.1.1). Catalysed by aspartate aminotransferase: Calla_0540.
  Phosphoenolpyruvate <=> Pyruvate. Nucleoside triphosphate + Pyruvate <=> NDP + Phosphoenolpyruvate (R02320, EC 2.7.1.40). Catalysed by pyruvate kinase: Calla_0654.
  Oxaloacetate <=> L-Aspartate. L-Aspartate + H2O + Oxygen <=> Oxaloacetate + Ammonia + Hydrogen peroxide (R00357, EC 1.4.3.16). Catalysed by L-aspartate oxidase: Calla_0601.
  Oxaloacetate <=> Pyruvate. Oxaloacetate + 2 Sodium cation <=> Pyruvate + CO2 + 2 Sodium cation (R12212, EC 7.2.4.2). Catalysed by oxaloacetate decarboxylase (Na+ extruding) subunit alpha: Calla_0120, Calla_0707; oxaloacetate decarboxylase (Na+ extruding) subunit gamma: Calla_0121; carboxybiotin decarboxylase: Calla_0123.
  Glyoxylate <=> Glycolate. Glycolate + NAD+ <=> Glyoxylate + NADH + H+ (R00717, EC 1.1.1.26). Catalysed by glyoxylate reductase: Calla_0043, Calla_0373.
  D-Glutamate <=> D-Glutamine. D-Glutamine + H2O <=> D-Glutamate + Ammonia (R01579, EC 3.5.1.2). Catalysed by phosphoribosylformylglycinamidine synthase subunit PurQ / glutaminase: Calla_0820.
  5'-Methylthioadenosine <=> 5'-S-Methyl-5'-thioinosine. 5'-Methylthioadenosine + H2O <=> 5'-S-Methyl-5'-thioinosine + Ammonia (R09660, EC 3.5.4.31). Catalysed by 5-methylthioadenosine/S-adenosylhomocysteine deaminase: Calla_1712.
  Mandelonitrile <=> Prunasin. Prunasin + H2O <=> Mandelonitrile + D-Glucose (R02558, EC 3.2.1.21). Catalysed by beta-glucosidase: Calla_0066; beta-glucosidase: Calla_0253.
  Prunasin <=> Amygdalin. Prunasin + D-Glucose <=> Amygdalin + H2O (R02985, EC 3.2.1.21). Catalysed by beta-glucosidase: Calla_0066; beta-glucosidase: Calla_0253.
  Quercetin <=> Isoquercitrin. Isoquercitrin + H2O <=> Quercetin + beta-D-Glucose (R13065, EC 3.2.1.21). Catalysed by beta-glucosidase: Calla_0066; beta-glucosidase: Calla_0253.
  Glycerone phosphate <=> Methylglyoxal. Glycerone phosphate <=> Methylglyoxal + Orthophosphate (R01016, EC 4.2.3.3). Catalysed by methylglyoxal synthase: Calla_0697.
  D-Fructose 6-phosphate <=> D-Fructose 1,6-bisphosphate. Diphosphate + D-Fructose 6-phosphate <=> Orthophosphate + D-Fructose 1,6-bisphosphate (R00764, EC 2.7.1.90). Catalysed by ATP-dependent phosphofructokinase / diphosphate-dependent phosphofructokinase: Calla_1483.
  GTP <=> GMP. GTP + H2O <=> GMP + Diphosphate (R00426, EC 3.6.1.9). Catalysed by nucleoside triphosphate diphosphatase: Calla_1751.
  GTP <=> Guanosine 3'-diphosphate 5'-triphosphate. ATP + GTP <=> AMP + Guanosine 3'-diphosphate 5'-triphosphate (R00429, EC 2.7.6.5). Catalysed by GTP diphosphokinase / guanosine-3',5'-bis(diphosphate) 3'-diphosphatase: Calla_1584.
  Guanosine 3',5'-bis(diphosphate) <=> GDP. Guanosine 3',5'-bis(diphosphate) + H2O <=> GDP + Diphosphate (R00336, EC 3.1.7.2). Catalysed by GTP diphosphokinase / guanosine-3',5'-bis(diphosphate) 3'-diphosphatase: Calla_1584.
  GDP <=> GTP. GTP + Pyruvate <=> GDP + Phosphoenolpyruvate (R00430, EC 2.7.1.40). Catalysed by pyruvate kinase: Calla_0654.
  GTP <=> 3',5'-Cyclic GMP. GTP <=> 3',5'-Cyclic GMP + Diphosphate (R00434, EC 4.6.1.1). Catalysed by adenylate cyclase: Calla_1505.
  Guanine <=> GMP. GMP + Diphosphate <=> Guanine + 5-Phospho-alpha-D-ribose 1-diphosphate (R01229, EC 2.4.2.8). Catalysed by hypoxanthine phosphoribosyltransferase: Calla_1757.
  Xanthine <=> Xanthosine 5'-phosphate. Xanthosine 5'-phosphate + Diphosphate <=> Xanthine + 5-Phospho-alpha-D-ribose 1-diphosphate (R02142, EC 2.4.2.8). Catalysed by hypoxanthine phosphoribosyltransferase: Calla_1757.
  Xanthosine <=> Xanthine. Xanthosine + Orthophosphate <=> Xanthine + alpha-D-Ribose 1-phosphate (R02297, EC 2.4.2.1). Catalysed by purine-nucleoside phosphorylase: Calla_1436.
  dGTP <=> dGMP. dGTP + H2O <=> dGMP + Diphosphate (R01855, EC 3.6.1.-). Catalysed by XTP/dITP diphosphohydrolase: Calla_1275.
  dGTP <=> Deoxyguanosine. dGTP + H2O <=> Deoxyguanosine + Triphosphate (R01856, EC 3.1.5.1). Catalysed by dGTPase: Calla_1567.
  Deoxyguanosine <=> Guanine. Deoxyguanosine + Orthophosphate <=> Guanine + 2-Deoxy-D-ribose 1-phosphate (R01969, EC 2.4.2.1). Catalysed by purine-nucleoside phosphorylase: Calla_1436.
  GTP <=> dGTP. GTP + Formate <=> dGTP + CO2 + H2O (R11633, EC 1.1.98.6). Catalysed by ribonucleoside-triphosphate reductase (formate): Calla_0286, Calla_1795.
  Folinic acid <=> 5,10-Methenyltetrahydrofolate. ATP + Folinic acid + H+ <=> ADP + Orthophosphate + 5,10-Methenyltetrahydrofolate (R02301, EC 6.3.3.2). Catalysed by 5-formyltetrahydrofolate cyclo-ligase: Calla_0648.
  Tetrahydrofolate <=> 10-Formyltetrahydrofolate. L-Methionyl-tRNA + 10-Formyltetrahydrofolate <=> Tetrahydrofolate + N-Formylmethionyl-tRNA (R03940, EC 2.1.2.9). Catalysed by methionyl-tRNA formyltransferase: Calla_0457.
  Tetrahydrofolate <=> 5,10-Methenyltetrahydrofolate. 5'-Phosphoribosylglycinamide + 5,10-Methenyltetrahydrofolate + H2O <=> 5'-Phosphoribosyl-N-formylglycinamide + Tetrahydrofolate (R04326, EC 2.1.2.2). Catalysed by phosphoribosylglycinamide formyltransferase 1: Calla_0816.
  L-Methionine <=> Methanethiol. O-Acetyl-L-homoserine + Methanethiol <=> L-Methionine + Acetate (R00651, EC 2.5.1.49). Catalysed by O-acetylhomoserine (thiol)-lyase: Calla_0536.
  Adenosine <=> Adenine. Adenosine + Orthophosphate <=> Adenine + alpha-D-Ribose 1-phosphate (R01561, EC 2.4.2.1). Catalysed by purine-nucleoside phosphorylase: Calla_1436; purine-nucleoside/S-methyl-5'-thioadenosine phosphorylase / adenosine deaminase: Calla_0858.
  AMP <=> Adenine. AMP + Diphosphate <=> Adenine + 5-Phospho-alpha-D-ribose 1-diphosphate (R00190, EC 2.4.2.7). Catalysed by adenine phosphoribosyltransferase: Calla_1585.
  ATP <=> AMP. ATP + H2O <=> AMP + Diphosphate (R00087, EC 3.6.1.9). Catalysed by nucleoside triphosphate diphosphatase: Calla_1751.
  ATP <=> 3',5'-Cyclic AMP. ATP <=> 3',5'-Cyclic AMP + Diphosphate (R00089, EC 4.6.1.1). Catalysed by adenylate cyclase: Calla_1505.
  dATP <=> dADP. dATP + Pyruvate <=> dADP + Phosphoenolpyruvate (R01138, EC 2.7.1.40). Catalysed by pyruvate kinase: Calla_0654.
  dADP <=> dAMP. ATP + dAMP <=> ADP + dADP (R01547, EC 2.7.4.3). Catalysed by adenylate kinase: Calla_1138.
  Deoxyadenosine <=> Adenine. Deoxyadenosine + Orthophosphate <=> Adenine + 2-Deoxy-D-ribose 1-phosphate (R02557, EC 2.4.2.1). Catalysed by purine-nucleoside phosphorylase: Calla_1436.
  ATP <=> dATP. ATP + Formate <=> dATP + CO2 + H2O (R11634, EC 1.1.98.6). Catalysed by ribonucleoside-triphosphate reductase (formate): Calla_0286, Calla_1795.
  1-(5'-Phosphoribosyl)-5-amino-4-imidazolecarboxamide <=> 5-Amino-4-imidazolecarboxyamide. 1-(5'-Phosphoribosyl)-5-amino-4-imidazolecarboxamide + Diphosphate <=> 5-Amino-4-imidazolecarboxyamide + 5-Phospho-alpha-D-ribose 1-diphosphate (R04378, EC 2.4.2.7). Catalysed by adenine phosphoribosyltransferase: Calla_1585.
  Hypoxanthine <=> Deoxyinosine. Deoxyinosine + Orthophosphate <=> Hypoxanthine + 2-Deoxy-D-ribose 1-phosphate (R02748, EC 2.4.2.1). Catalysed by purine-nucleoside phosphorylase: Calla_1436.
  IMP <=> Hypoxanthine. IMP + Diphosphate <=> Hypoxanthine + 5-Phospho-alpha-D-ribose 1-diphosphate (R01132, EC 2.4.2.8). Catalysed by hypoxanthine phosphoribosyltransferase: Calla_1757.
  Dimethylallyl diphosphate <=> tRNA containing 6-isopentenyladenosine. Dimethylallyl diphosphate + tRNA adenine <=> Diphosphate + tRNA containing 6-isopentenyladenosine (R01122, EC 2.5.1.75). Catalysed by tRNA dimethylallyltransferase: Calla_0872.
  2-Oxobutanoate <=> Propanoyl-CoA. 2 Oxidized ferredoxin + 2-Oxobutanoate + CoA <=> 2 Reduced ferredoxin + Propanoyl-CoA + CO2 + 2 H+ (R01199, EC 1.2.7.1). Catalysed by pyruvate ferredoxin oxidoreductase alpha subunit: Calla_1121, Calla_1720; pyruvate ferredoxin oxidoreductase beta subunit: Calla_1719; pyruvate ferredoxin oxidoreductase delta subunit: Calla_1721; pyruvate ferredoxin oxidoreductase gamma subunit: Calla_1122, Calla_1722.
  alpha-D-Glucose <=> D-Fructose (R00878, EC 5.3.1.5). Catalysed by xylose isomerase: Calla_0362.
  D-Fructose <=> D-Fructose 6-phosphate. ATP + D-Fructose <=> ADP + D-Fructose 6-phosphate (R00760, EC 2.7.1.4). Catalysed by fructokinase: Calla_1894.
  D-Fructose 1-phosphate <=> Glycerone phosphate. D-Fructose 1-phosphate <=> Glycerone phosphate + D-Glyceraldehyde (R02568, EC 4.1.2.13). Catalysed by fructose-bisphosphate aldolase, class II: Calla_0041, Calla_0371, Calla_1778.
  D-Fructose 1-phosphate <=> D-Fructose 1,6-bisphosphate. ATP + D-Fructose 1-phosphate <=> ADP + D-Fructose 1,6-bisphosphate (R13203, EC 2.7.1.56). Catalysed by 1-phosphofructokinase: Calla_2202.
  beta-D-Glucose <=> beta-D-Glucose 6-phosphate. ATP + beta-D-Glucose <=> ADP + beta-D-Glucose 6-phosphate (R01600, EC 2.7.1.2). Catalysed by glucokinase: Calla_0291, Calla_0317.
  alpha-D-Glucose <=> Dextrin. Dextrin + H2O <=> D-Glucose + Dextrin (R01791, EC 3.2.1.10, 3.2.1.3). Catalysed by glucoamylase: Calla_2121; oligo-1,6-glucosidase: Calla_2189.
  CTP <=> CMP. CTP + H2O <=> CMP + Diphosphate (R00515, EC 3.6.1.9, 3.6.1.-). Catalysed by nucleoside triphosphate diphosphatase: Calla_1751; nucleoside triphosphate pyrophosphatase: Calla_0688.
  Cytidine <=> Uridine. Cytidine + H2O <=> Uridine + Ammonia (R01878, EC 3.5.4.5). Catalysed by cytidine deaminase: Calla_1441.
  Cytidine <=> Cytosine. Cytidine + Orthophosphate <=> Cytosine + alpha-D-Ribose 1-phosphate (R02296, EC 2.4.2.2). Catalysed by pyrimidine-nucleoside phosphorylase: Calla_1439.
  CMP <=> Cytidine. ATP + Cytidine <=> ADP + CMP (R00513, EC 2.7.1.48). Catalysed by uridine kinase: Calla_1816.
